Organism: Saccharomyces cerevisiae
Category: Metabolite Pathway / Metabolic

## Reactions and transport
1. Hydrogen Ion + Glycerone phosphate + NADPH => NADP + Glycerol 3-phosphate
2. (2E)-Hexadecenoyl-CoA + Glycerol 3-phosphate => Coenzyme A + 1-palmitoylglycerol 3-phosphate; enzyme: Glycerol-3-phosphate O-acyltransferase (GPT2, SCT1)
3. Palmityl-CoA + 1-palmitoylglycerol 3-phosphate => Coenzyme A + PA(14:1(11Z)/16:1(9Z)); enzyme: oleoyl-CoA: lysophosphatidate acyltransferase (LOA1, ALE1, TGL4, SLC1, TGL5)
4. Transport: PA(14:1(11Z)/16:1(9Z)) [Mitochondrial Outer Membrane] => PA(14:1(11Z)/16:1(9Z)) [Inner Membrane]; transporter: Ups1/Mdm35p heterodimer (UPS1, MDM35)
5. Transport: PA(14:1(11Z)/16:1(9Z)) [Endoplasmic Reticulum] => PA(14:1(11Z)/16:1(9Z)) [Mitochondrial Outer Membrane]; transporter: ERMES COMPLEX (MMM1, MDM12, MDM10, MDM34)
6. Cytidine triphosphate + Hydrogen Ion + PA(14:1(11Z)/16:1(9Z)) => CDP-DG(14:1(11Z)/16:1(9Z)) + Pyrophosphate; enzyme: Phosphatidate cytidylyltransferase (CDS1, TAM41); EC 2.7.7.41
7. CDP-DG(14:1(11Z)/16:1(9Z)) + Glycerol 3-phosphate => Cytidine monophosphate + Hydrogen Ion + PGP(14:1(11Z)/16:1(9Z)); enzyme: CDP-diacylglycerol--glycerol-3-phosphate 3-phosphatidyltransferase (PGS1); EC 2.7.8.5
8. Water + PGP(14:1(11Z)/16:1(9Z)) => PG(14:1(11Z)/16:1(9Z)) + Phosphate; enzyme: Phosphatidylglycerophosphatase GEP4, mitochondrial (GEP4); EC 3.1.3.27
9. PG(14:1(11Z)/16:1(9Z)) + CDP-DG(16:0/16:0) => Cytidine monophosphate + CL(14:1(11Z)/16:1(9Z)/18:0/22:1(11Z)) + Hydrogen Ion; enzyme: Cardiolipin synthase (CMP-forming) (CRD1); EC 2.7.8.41
10. CL(14:1(11Z)/16:1(9Z)/18:0/22:1(11Z)) => CL(14:1(11Z)/16:1(9Z)/18:0/22:1(11Z)) (the change is not specified)
11. CL(14:1(11Z)/16:1(9Z)/18:0/22:1(11Z)) => 1-MLCL(0:0/16:0/16:0/16:0); enzyme: lipase Cldp1 (CENPK1137D_3078)
12. 1-MLCL(0:0/16:0/16:0/16:0) => 2-MLCL(16:0/16:0/16:0/0:0)
13. 2-MLCL(16:0/16:0/16:0/0:0) => 2-MLCL(16:0/16:0/16:0/0:0) (the change is not specified)
14. 2-MLCL(16:0/16:0/16:0/0:0) => CL(14:1(11Z)/16:1(9Z)/18:0/22:1(11Z)); enzyme: transacylase Taz1p (CENPK1137D_1833)

## Proteins
Glycerol-3-phosphate O-acyltransferase 2 (GPT2, P36148); Glycerol-3-phosphate O-acyltransferase 1 (SCT1, P32784); acyl-CoA:lyso-phospholipid acyltransferase (ALE1, Q08548); Probable 1-acyl-sn-glycerol-3-phosphate acyltransferase (SLC1, P33333); Lipase 4 (TGL4, P36165); Lysophosphatidic acid:oleoyl-CoA acyltransferase 1 (LOA1, Q06508); Lipase 5 (TGL5, Q12043); CDP-diacylglycerol--glycerol-3-phosphate 3-phosphatidyltransferase (PGS1, P25578); Phosphatidate cytidylyltransferase, mitochondrial (TAM41, P53230); Phosphatidylglycerophosphatase GEP4, mitochondrial (GEP4, P38812); Protein UPS1, mitochondrial (UPS1, Q05776); Mitochondrial distribution and morphology protein 34 (MDM34, P53083); Phosphatidate cytidylyltransferase (CDS1, P38221); Mitochondrial distribution and morphology protein 35 (MDM35, O60200); Maintenance of mitochondrial morphology protein 1 (MMM1, P41800); Mitochondrial distribution and morphology protein 10 (MDM10, P18409); Mitochondrial distribution and morphology protein 12 (MDM12, Q92328); Cardiolipin synthase (CMP-forming) (CRD1, Q07560); lipase Cldp1 (CENPK1137D_3078, N1P9W4); transacylase Taz1p (CENPK1137D_1833, N1NWI7)

## Metabolites
(2E)-Hexadecenoyl-CoA; 1-MLCL(0:0/16:0/16:0/16:0); 1-palmitoylglycerol 3-phosphate; 2-MLCL(16:0/16:0/16:0/0:0); CDP-DG(14:1(11Z)/16:1(9Z)); CDP-DG(16:0/16:0); CL(14:1(11Z)/16:1(9Z)/18:0/22:1(11Z)); Coenzyme A; Cytidine monophosphate; Cytidine triphosphate; Glycerol 3-phosphate; Glycerone phosphate; Hydrogen Ion; NADP; NADPH; PA(14:1(11Z)/16:1(9Z)); PG(14:1(11Z)/16:1(9Z)); PGP(14:1(11Z)/16:1(9Z)); Palmityl-CoA; Phosphate; Pyrophosphate; Water

## Description
The biosynthesis of cardiolipin (CL) begins in the endoplasmic reticulum. Glycerone phosphate interacts with an NADPH resulting in the release of NADP and glycerol 3-phosphate. Glycerol 3-phosphate reacts with glycerol-3-phosphate O-acyltransferase resulting in the release of 1-acyl-sn-glycerol 3-phosphate (lysophosphatidic acid or LysoPA). The resulting compound reacts with an acyl-CoA via lysophosphatidate acyltransferase, resulting in the release of a phosphatidic acid (PA or 1,2-diacyl-sn-glycerol 3-phosphate). Phosphatidic acid is transported to the mitochondrial outer membrane. Once in, it gets transported into the mitochondrial inner membrane. The phosphatidic acid reacts with cytidine triphosphate through a phosphatidate cytidyltransferase resulting in the release of a CDP-diacylglycerol (CDP-DG). The resulting compound reacts with a glycerol 3-phosphate through a CDP-diacylglycerol-glycerol-3-phosphate 3-phosphatidyltransferase resulting in the release of cytidine monophosphate and phosphatidylglycerophosphate (PGP). PGP reacts with phosphatidylglycerophosphatase GEP4 resulting in the release of phosphatidylglycerol (PG). PG reacts with a CDP-DG through a cardiolipin synthase resulting in the release of CL and cytidine monophosphate. Cardiolipin remodelling begins with the removal of an acyl chain to form 1-monolysocardiolipin (1-MLCL) via the lipase Cld1p. This is followed by the enzyme Taz1p transferring an acyl chain from a phospholipid (e.g. phosphatidylcholine) to reform cardiolipin.

## References
PMID 8196651, PMID 7961476, PMID 15210723, PMID 7476212, PMID 8789261, PMID 9169874, PMID 11544256, PMID 8196765, PMID 24374639, PMID 7608137, PMID 1332308, PMID 8972579, PMID 8203164

Pathway: Cardiolipin Biosynthesis CL(14:1(11Z)/16:1(9Z)/18:0/22:1(11Z)) (SMP0009334, PW010192)